Arginine and proline metabolism in Staphylococcus saprophyticus subsp saprophyticus ATCC 15305
Subsystem of AGORA2 Staphylococcus saprophyticus subsp saprophyticus ATCC 15305, a genome-scale metabolic model of Staphylococcus saprophyticus subsp saprophyticus ATCC 15305, version 2.01. It holds 29 reactions and 32 genes.

- 1-Pyrroline-4-hydroxy-2-carboxylate + H2O + H+ ⇌ 2,5-Dioxopentanoate + Ammonium in the cytosol. 1-Pyrroline-4-hydroxy-2-carboxylate aminohydrolase (decyclizing) (EC 3.5.4.22), encoded by g.966.peg.2242. MetaNetX MNXR93752.
- N(2)-acetyl-L-ornithine + Carbamoyl phosphate → N-Acetyl-L-citrulline + phosphate in the cytosol. N-acetylornithine carbamoyltransferase (EC 2.1.3.9), encoded by 342451.4.peg.595. MetaNetX MNXR8742.
- N(2)-acetyl-L-ornithine + 2-Oxoglutarate ⇌ 2-acetamido-5-oxopentanoate + L-glutamate in the cytosol. acetylornithine transaminase (EC 2.6.1.11), encoded by 342451.11.226_7.peg. MetaNetX MNXR30610.
- N(2)-acetyl-L-ornithine + L-glutamate ⇌ N-acetyl-L-glutamate(2-) + Ornithine in the cytosol. ornithine transacetylase (EC 2.3.1.35), encoded by 342451.11.229_17.peg or 342451.11.350_17.peg or 342451.11.373_17.peg. MetaNetX MNXR32051.
- N-acetyl-L-glutamate(2-) + ATP → N-acetyl-L-gamma-glutamyl phosphate(3-) + ADP in the cytosol. acetylglutamate kinase (EC 2.7.2.8), encoded by 342451.11.227_19_1.peg. MetaNetX MNXR382.
- Ornithine + Succinate → H2O + N2-Succinyl-L-ornithine in the cytosol. putative succinylornthine synthesis (hypothetical reaction), no gene assigned.
- Ornithine → Ammonium + L-proline in the cytosol. ornithine cyclodeaminase (EC 4.3.1.12), encoded by 342451.11.2187.peg. MetaNetX MNXR83536.
- NADP+ + L-proline ⇌ 1-Pyrroline-5-carboxylate + 2 H+ + NADPH in the cytosol. L-ProlineNADP+ 5-oxidoreductase (EC 1.5.1.2), encoded by 342451.4.peg.666. MetaNetX MNXR7299.
- NAD+ + L-proline → 1-Pyrroline-5-carboxylate + 2 H+ + NADH in the cytosol. L-ProlineNAD+ 5-Oxidoreductase (EC 1.5.1.2, 1.5.99.8), encoded by g.966.peg.320. Rhea 14108; KEGG R01248; MetaNetX MNXR102303.
- FAD + L-proline → 1-Pyrroline-5-carboxylate + FADH2 + H+ in the cytosol. Proline Dehydrogenase (EC 1.5.-.-, 1.5.99.8), encoded by g.966.peg.2451. KEGG R10507; MetaNetX MNXR103187.
- 2-Oxoglutarate + Ornithine → L-Glutamate 5-semialdehyde + L-glutamate in the cytosol. ornithine transaminase (EC 2.6.1.13), encoded by g.966.peg.858. MetaNetX MNXR32050.
- Allophanate + H2O + 3 H+ → 2 CO2 + 2 Ammonium in the cytosol. allophanate hydrolase (EC 3.5.1.54), encoded by (g.966.peg.1648 or g.966.peg.614) and (g.966.peg.1772 or g.966.peg.770). MetaNetX MNXR81667.
- 4-Guanidinobutanamide + H2O → 4-Guanidinobutanoate + Ammonium in the cytosol. amidase (EC 3.5.1.4), encoded by g.966.peg.642. MetaNetX MNXR81677.
- H2O + 2-Phenylacetamide → Ammonium + phenylacetate in the cytosol. amidase (EC 3.5.1.4), encoded by g.966.peg.642. MetaNetX MNXR81678.
- Acetamide + H2O → Acetate + Ammonium in the cytosol. amidase (EC 3.5.1.4), encoded by g.966.peg.642. MetaNetX MNXR81680.
- Acrylamide + H2O → acrylate + Ammonium in the cytosol. amidase (EC 3.5.1.4), encoded by g.966.peg.642. MetaNetX MNXR81681.
- L-arginine + H+ → agmatinium(2+) + CO2 in the cytosol. arginine decarboxylase (EC 4.1.1.19), encoded by g.966.peg.1084. MetaNetX MNXR778.
- 2-Oxoglutarate + erythro-4-hydroxy-L-glutamate(1-) → 4-hydroxy-2-oxoglutarate(2-) + L-glutamate in the cytosol. L-Erythro-4-Hydroxyglutamate:2-Oxoglutarate Aminotransferase (EC 2.6.1.1), encoded by g.966.peg.2157. MetaNetX MNXR33771.
- 4-hydroxy-2-oxoglutarate(2-) ⇌ glyoxylate + Pyruvate in the cytosol. 2-dehydro-3-deoxy-phosphogluconate aldolase (EC 4.1.2.14), encoded by (g.966.peg.1927 and g.966.peg.1927) or g.966.peg.1927. MetaNetX MNXR1487.
- gamma-glutamyl-gamma-butyraldehyde + H2O + NADP+ ⇌ gamma-glutamyl-gamma aminobutyric acid + 2 H+ + NADPH in the cytosol. gamma-glutamyl-gamma aminobutyric acid dehydrogenase (EC 1.2.1.-), encoded by g.966.peg.571. MetaNetX MNXR2598.
- gamma-glutamyl-gamma-butyraldehyde + H2O + NAD+ ⇌ gamma-glutamyl-gamma aminobutyric acid + 2 H+ + NADH in the cytosol. Gamma-glutamyl-gamma aminobutyric acid dehydrogenase, NAD (EC 1.2.1.-), encoded by g.966.peg.571. MetaNetX MNXR85589.
- 5-Methylthioadenosine + H2O → 5-Methylthio-D-ribose + Adenine in the cytosol. methylthioadenosine nucleosidase (EC 3.2.2.16), encoded by g.966.peg.448 and g.966.peg.448. MetaNetX MNXR3638.
- L-arginine + H+ + NADPH + O2 → H2O + NADP+ + N-(omega)-Hydroxyarginine in the cytosol. Nitric Oxide Synthase (Intermediate Forming) (EC 1.14.13.39), encoded by g.966.peg.2392. MetaNetX MNXR102006.
- NADPH + 2 N-(omega)-Hydroxyarginine + 2 O2 → 2 L-citrulline + 2 H2O + H+ + NADP+ + 2 Nitric oxide in the cytosol. N-(omega)-Hydroxyarginine,NADPH:oxygen oxidoreductase (nitric-oxide-forming) (EC 1.14.13.165), encoded by g.966.peg.2392. MetaNetX MNXR79457.
- trans-4-hydroxy-L-proline + FAD ⇌ L-1-Pyrroline-3-hydroxy-5-carboxylate + FADH2 + H+ in the cytosol. Proline dehydrogenase (trans-4-Hydroxy-L-proline) (EC 1.5.99.8), encoded by g.966.peg.2451 or g.966.peg.2472. MetaNetX MNXR85051.
- Acetyl-CoA + Spermidine → N(1)-acetylspermidinium(2+) + CoA + H+ in the cytosol. Spermidine acetyltransferase (EC 2.3.1.57), encoded by g.966.peg.431. MetaNetX MNXR104491.
- Acetyl-CoA + Spermidine → CoA + H+ + N(8)-acetylspermidinium(2+) in the cytosol. Spermidine acetyltransferase (N8) (EC 2.3.1.57, 2.6.1.29), encoded by g.966.peg.431. MetaNetX MNXR104492.
- H2O + N-succinyl-L-citrulline → L-citrulline + H+ + Succinate in the cytosol. N-succinyl-L-citrulline desuccinylase (spontaneous), no gene assigned.
- H2O + 2 H+ + Urea → CO2 + 2 Ammonium in the cytosol. urease (EC 3.5.1.5), encoded by (g.966.peg.1236 and g.966.peg.1160 and g.966.peg.1486) or (g.966.peg.1253 and g.966.peg.1662 and g.966.peg.1734 and g.966.peg.1925). MetaNetX MNXR84402.